Pathway: Sulfur cycle - Agromyces endophyticus
KEGG pathway aeg01320
Organism: Agromyces endophyticus (Prokaryotes > Bacteria > Actinomycetota > Agromyces)
Genes are placed on KEGG's reference pathway by orthology. The organism may not use every step.
Only part of this genome's gene assignments is listed here.
Class: Pathway map

Reactions
  Sulfate => Adenylyl sulfate. ATP + Sulfate <=> Diphosphate + Adenylyl sulfate (R00529, EC 2.7.7.4). Catalysed by sulfate adenylyltransferase subunit 2: cysD (MUN74_09575).
